Lactobacillus parabuchneri strain FAM23279 (Tjmoutinho/Lactobacillus): Streptomycin biosynthesis
Organism: Lentilactobacillus parabuchneri
4 reactions and 5 genes.
The model file names no subsystems; reactions are grouped by the subsystem or pathway that their identifiers have in BiGG, VMH, KEGG or MetaCyc, so a group may be only a fragment of its pathway.

1. dTDPglucose 4,6-hydro-lyase, EC 4.2.1.46
   dTDPglucose → H2O + dTDP-4-oxo-6-deoxy-D-glucose  (cytosol)
   Genes: 152331_._31_._peg_._297

2. 1D-myo-Inositol 3-phosphate phosphohydrolase, EC 3.1.3.25
   H2O + Inositol 3-phosphate → Phosphate + L-Inositol  (cytosol)
   Genes: 152331_._31_._peg_._210

3. ATP:streptomycin 6-phosphotransferase, EC 2.7.1.72
   ATP + Streptomycin ⇌ ADP + Streptomycin 6-phosphate  (cytosol)
   Genes: 152331_._31_._peg_._1600 or 152331_._31_._peg_._2006

4. ATP:D-glucose 6-phosphotransferase, EC 2.7.1.1, 2.7.1.2
   ATP + D-Glucose ⇌ ADP + H+ + D-glucose-6-phosphate  (cytosol)
   Genes: 152331_._31_._peg_._2093

Genes: 152331_._31_._peg_._297, 152331_._31_._peg_._210, 152331_._31_._peg_._1600, 152331_._31_._peg_._2006, 152331_._31_._peg_._2093